One subsystem of AGORA2 Staphylococcus aureus M1374, a genome-scale metabolic model of Staphylococcus aureus M1374, version 2.01: 74 reactions and 32 genes.

- N-Acetyl-beta-D-mannosaminyl-1,4-N-acetyl-D- glucosaminyldiphosphoundecaprenol + 45 CDPglycerol ⇌ 45 CMP + 45 H+ + Prenol-45n teichoic acid in the cytosol. CDP-glycerol polyglycerophosphate glycerophosphotransferase, encoded by WWO_RS07005 and unknown gene.
- 45 D-alanine + 45 ATP + Prenol-45n teichoic acid → 45 AMP + 45 H2O + 45 Diphosphate + Prenol-45n teichoic acid-alanine substituted in the cytosol. D-alanine-polyphosphoribitol ligase, encoded by WWO_RS08235 and WWO_RS08225 and WWO_RS08240 and WWO_RS08230.
- Peptidoglycan polymer (n-1 subunits) + Prenol-45n teichoic acid-alanine substituted ⇌ glycerol teichoic acid (n=45), linked, D-ala substituted + Undecaprenyl phosphate in the cytosol. Teichoic acid D-alanine substituted export, encoded by (WWO_RS06995 or WWO_RS12995) and (WWO_RS07000 or WWO_RS12990).
- UDP-N-acetyl-alpha-D-glucosamine(2-) + Undecaprenyl phosphate → UMP + Undecaprenyl diphospho N-acetyl-glucosamine in the cytosol. UDP-N-acetylglucosamine:undecaprenylphosphate N-acetylglucosamine -1-phosphate transferase (EC 2.7.8.33), encoded by WWO_RS07540.
- H2O + 30 UDP-N-acetyl-D-galactosamine(2-) + 30 UDPglucose ⇌ minor teichoic acid (acetylgalactosamine glucose phosphate, n=30) + 30 UDP + 30 UMP in the cytosol. Minor teichoic acid synthesis (n=30), no gene assigned.
- 45 UDP-N-acetyl-D-galactosamine(2-) + 45 UDP-D-glucuronate ⇌ 45 H+ + teichuronic acid (GlcA + GalNac, 45 repeating unit) + 45 UDP + 45 UMP in the cytosol. teichuronic acid n=45 unlinked GalNAc-GlcA repeated, encoded by unknown genes and WWO_RS04435 and unknown genes.
- UDP-N-acetylmuramoyl-L-alanyl-gamma-D-glutamyl-L-lysyl-D-alanyl-D-alanine + Undecaprenyl phosphate → Undecaprenyl-diphospho-N-acetylmuramoyl-L-alanyl-gamma-D-glutamyl-L-lysyl-D-alanyl-D-alanine + UMP in the cytosol. phospho-N-acetylmuramoyl-pentapeptide-transferase (gamma-glutamate) (EC 2.7.8.13), encoded by WWO_RS09455.
- Undecaprenyl-diphospho-N-acetylmuramoyl-L-alanyl-gamma-D-glutamyl-L-lysyl-D-alanyl-D-alanine + UDP-N-acetyl-alpha-D-glucosamine(2-) → H+ + Undecaprenyl-diphospho-N-acetylmuramoyl-(N-acetylglucosamine)-L-alanyl-gamma-D-glutamyl-L-lysyl-D-alanyl-D-alanine + UDP in the cytosol. UDP-N-acetylglucosamine-N-acetylmuramyl-(pentapeptide)pyrophosphoryl-undecaprenol N-acetylglucosamine transferase (EC 2.4.1.227), encoded by WWO_RS10635.
- ATP + Ammonium + Undecaprenyl-diphospho-N-acetylmuramoyl-(N-acetylglucosamine)-L-alanyl-gamma-D-glutamyl-L-lysyl-D-alanyl-D-alanine → ADP + H+ + phosphate + Undecaprenyl-diphospho-N-acetylmuramoyl-(N-acetylglucosamine)-L-alanyl-D-isoglutaminyl-L-lysyl-D-alanyl-D-alanine in the cytosol. glutamine synthetase (uaaGgla) (EC 6.3.1.2), encoded by WWO_RS10090.
- Undecaprenyl phosphate + UDP-N-acetylmuramoyl-L-alanyl-D-glutamyl-meso-2,6-diaminopimeloyl-D-alanyl-D-alanine → Undecaprenyl-diphospho-N-acetylmuramoyl-L-alanyl-D-glutamyl-meso-2,6-diaminopimeloyl-D-alanyl-D-alanine + UMP in the cytosol. phospho-N-acetylmuramoyl-pentapeptide-transferase (meso-2,6-diaminopimelate) (EC 2.7.8.13), encoded by WWO_RS09455.
- UDP-N-acetyl-alpha-D-glucosamine(2-) + Undecaprenyl-diphospho-N-acetylmuramoyl-L-alanyl-D-glutamyl-meso-2,6-diaminopimeloyl-D-alanyl-D-alanine → H+ + Undecaprenyl-diphospho-N-acetylmuramoyl-(N-acetylglucosamine)-L-ala-D-glu-meso-2,6-diaminopimeloyl-D-ala-D-ala + UDP in the cytosol. UDP-N-acetylglucosamine-N-acetylmuramyl-(pentapeptide)pyrophosphoryl-undecaprenol N-acetylglucosamine transferase (EC 2.4.1.227), encoded by WWO_RS10635.
- ATP + Ammonium + Undecaprenyl-diphospho-N-acetylmuramoyl-(N-acetylglucosamine)-L-ala-D-glu-meso-2,6-diaminopimeloyl-D-ala-D-ala → ADP + H+ + phosphate + Undecaprenyl-diphospho-N-acetylmuramoyl-(N-acetylglucosamine)-L-alanyl-D-glutaminyl-meso-2,6-diaminopimeloyl-D-alanyl-D-alanine in the cytosol. glutamine synthetase (uaagmda) (EC 6.3.1.2), encoded by WWO_RS10090.
- Peptidoglycan polymer (n-1 subunits) + H+ + Undecaprenyl-diphospho-N-acetylmuramoyl-(N-acetylglucosamine)-L-ala-D-glu-meso-2,6-diaminopimeloyl-D-ala-D-ala → Peptidoglycan polymer (n subunits) + CO2 + Undecaprenyl diphosphate in the cytosol. Peptidoglycan subunit synthesis, encoded by WWO_RS12140 or WWO_RS10780.
- H2O + Undecaprenyl diphosphate → H+ + phosphate + Undecaprenyl phosphate in the cytosol. undecaprenyl-diphosphatase (EC 3.6.1.27), encoded by WWO_RS07225.
- Peptidoglycan polymer (n-1 subunits) + Prenol-45n teichoic acid-glucose substituted ⇌ glycerol teichoic acid (n=45), linked, glucose substituted + Undecaprenyl phosphate in the cytosol. Teichoic acid glucose substituted export, encoded by (WWO_RS12990 or WWO_RS07000) and (WWO_RS12995 or WWO_RS06995).
- Peptidoglycan polymer (n-1 subunits) + Prenol-45n teichoic acid ⇌ glycerol teichoic acid (n=45), linked, unsubstituted + Undecaprenyl phosphate in the cytosol. Teichoic acid unsubstituted export, encoded by (WWO_RS07000 or WWO_RS12990) and (WWO_RS12995 or WWO_RS06995).
- Prenol-45n teichoic acid + 45 UDPglucose ⇌ 45 H+ + Prenol-45n teichoic acid-glucose substituted + 45 UDP in the cytosol. Polyglycerol-phosphate alpha-glucosyltransferase, encoded by WWO_RS06645 or WWO_RS06640 or WWO_RS17820.
- Acetyl-CoA + D-Glucosamine 1-phosphate → N-Acetyl-D-glucosamine 1-phosphate + CoA + H+ in the cytosol. glucosamine-1-phosphate N-acetyltransferase (EC 2.3.1.157), encoded by 1169275.3.419_5_4.peg.
- ATP + Ammonium + Undecaprenyl-diphospho-N-acetylmuramoyl-(N-acetylglucosamine)-L-alanyl-D-glutamyl-L-lysyl-D-alanyl-D-alanine → ADP + H+ + phosphate + Undecaprenyl-diphospho-N-acetylmuramoyl-(N-acetylglucosamine)-L-alanyl-D-glutaminyl-L-lysyl-D-alanyl-D-alanine in the cytosol. glutamine synthetase (uaaAgld) (EC 6.3.1.2), encoded by WWO_RS10090.
- Glycerol 3-phosphate + fa6coa,Iso-C16:0 CoA Isohexadecanoyl-CoA ⇌ 1-hexadecanoyl-sn-glycerol 3-phosphate + CoA in the cytosol. Hexadecanoyl(palmitoyl)-glycerol-3-phosphate O-acyltransferase, encoded by WWO_RS09690 and WWO_RS10315.
- 1,2-Diisoheptadecanoyl-sn-glycerol + UDPglucose ⇌ H+ + Monoglucosyl-1,2 diisoheptadecanoylglycerol + UDP in the cytosol. isoheptadecanoyl-UDP-glucosyltransferase (monoglucosyl), encoded by WWO_RS08640.
- Monoglucosyl-1,2 diisoheptadecanoylglycerol + UDPglucose ⇌ Diglucosyl-1,2 diisoheptadecanoylglycerol + H+ + UDP in the cytosol. isoheptadecanoyl-UDP-glucosyltransferase (diglucosyl), encoded by WWO_RS08640.
- 24 CDPglycerol + Diglucosyl-1,2 diisoheptadecanoylglycerol ⇌ 24 CMP + 24 H+ + Isoheptadecanoyllipoteichoic acid (n=24), linked, unsubstituted in the cytosol. isoheptadecanoyl-lipoteichoic acid synthesis (n=24), linked, unsubstituted (EC 2.7.8.12), no gene assigned.
- Isoheptadecanoyllipoteichoic acid (n=24), linked, unsubstituted + 24 UDPglucose ⇌ 24 H+ + Isoheptadecanoyllipoteichoic acid (n=24), linked, glucose substituted + 24 UDP in the cytosol. Isoheptadecanoyl-lipoteichoic acid synthesis n=24 linked glucose substituted, encoded by WWO_RS17820 or WWO_RS06640 or WWO_RS06645.
- 24 D-alanine + 24 ATP + Isoheptadecanoyllipoteichoic acid (n=24), linked, unsubstituted → 24 AMP + 24 H2O + Isoheptadecanoyllipoteichoic acid (n=24), linked, D-alanine substituted + 24 Diphosphate in the cytosol. Isoheptadecanoyl-lipoteichoic acid synthesis n=24 unlinked D-alanine substituted, encoded by WWO_RS08240.
- Isoheptadecanoyllipoteichoic acid (n=24), linked, unsubstituted + 24 UDP-N-acetyl-alpha-D-glucosamine(2-) ⇌ 24 H+ + Isoheptadecanoyllipoteichoic acid (n=24), linked, N-acetyl-D-glucosamine + 24 UDP in the cytosol. isoheptadecanoyl-lipoteichoic acid synthesis (n=24), linked, N-acetylglucosamine substituted (EC 2.7.8.-), encoded by WWO_RS07540.
- 1,2-Diisopentadecanoyl-sn-glycerol + UDPglucose ⇌ H+ + Monoglucosyl-1,2 diisopentadecanoylglycerol + UDP in the cytosol. isopentadecanoyl-UDP-glucosyltransferase (monoglucosyl), encoded by WWO_RS08640.
- Monoglucosyl-1,2 diisopentadecanoylglycerol + UDPglucose ⇌ Diglucosyl-1,2 diisopentadecanoylglycerol + H+ + UDP in the cytosol. isopentadecanoyl-UDP-glucosyltransferase (diglucosyl), encoded by WWO_RS08640.
- 1,2-Diisotetradecanoyl-sn-glycerol + UDPglucose ⇌ H+ + Monoglucosyl-1,2 diisotetradecanoylglycerol + UDP in the cytosol. isotetradecanoyl-UDP-glucosyltransferase (monoglucosyl), encoded by WWO_RS08640.
- Monoglucosyl-1,2 diisotetradecanoylglycerol + UDPglucose ⇌ Diglucosyl-1,2 diisotetradecanoylglycerol + H+ + UDP in the cytosol. isotetradecanoyl-UDP-glucosyltransferase (diglucosyl), encoded by WWO_RS08640.
- 1,2-Diisohexadecanoyl-sn-glycerol + UDPglucose ⇌ H+ + Monoglucosyl-1,2 diisohexadecanoylglycerol + UDP in the cytosol. isohexadecanoyl-UDP-glucosyltransferase (monoglucosyl), encoded by WWO_RS08640.
- Monoglucosyl-1,2 diisohexadecanoylglycerol + UDPglucose ⇌ Diglucosyl-1,2 diisohexadecanoylglycerol + H+ + UDP in the cytosol. isohexadecanoyl-UDP-glucosyltransferase (diglucosyl), encoded by WWO_RS08640.
- 1,2-Diacyl-sn-glycerol (ditetradecanoyl, n-C14:0) + UDPglucose ⇌ H+ + Monoglucosyl-1,2 dimyristoylglycerol + UDP in the cytosol. Myristoyl-UDP-glucosyltransferase monoglucosyl, encoded by WWO_RS08640.
- Monoglucosyl-1,2 dimyristoylglycerol + UDPglucose ⇌ Diglucosyl-1,2 dimyristoylglycerol + H+ + UDP in the cytosol. Myristoyl-UDP-glucosyltransferase diglucosyl, encoded by WWO_RS08640.
- D-Glucosamine 1-phosphate ⇌ D-Glucosamine 6-phosphate in the cytosol. phosphoglucosamine mutase (EC 5.4.2.10), encoded by 1169275.3.2061_3.peg or 1169275.3.2390_3.peg.
- 1,2-Diacyl-sn-glycerol (dihexadecanoyl, n-C16:0) + UDPglucose ⇌ H+ + Monoglucosyl-1,2 dipalmitoylglycerol + UDP in the cytosol. Palmitoyl-UDP-glucosyltransferase monoglucosyl, encoded by WWO_RS08640.
- Monoglucosyl-1,2 dipalmitoylglycerol + UDPglucose ⇌ Diglucosyl-1,2 dipalmitoylglycerol + H+ + UDP in the cytosol. Palmitoyl-UDP-glucosyltransferase diglucosyl, encoded by WWO_RS08640.
- Glycerol 3-phosphate + Stearoyl-CoA (n-C18:0CoA) → 1-octadecanoyl-sn-glycerol 3-phosphate + CoA in the cytosol. Stearoyl-glycerol-3-phosphate O-acyltransferase, encoded by WWO_RS09690 and WWO_RS10315.
- 1,2-Diacyl-sn-glycerol (dioctadecanoyl, n-C18:0) + UDPglucose → H+ + Monoglucosyl-1,2 distearoylglycerol + UDP in the cytosol. Stearoyl-UDP-glucosyltransferase monoglucosyl, encoded by WWO_RS08640.
- Monoglucosyl-1,2 distearoylglycerol + UDPglucose → Diglucosyl-1,2 distearoylglycerol + H+ + UDP in the cytosol. Stearoyl-UDP-glucosyltransferase diglucosyl, encoded by WWO_RS08640.
- 24 CDPglycerol + Diglucosyl-1,2 distearoylglycerol ⇌ 24 CMP + 24 H+ + Stearoyllipoteichoic acid (n=24), linked, unsubstituted in the cytosol. stearoyl-lipoteichoic acid synthesis (n=24), linked, unsubstituted (EC 2.7.8.12), no gene assigned.
- Stearoyllipoteichoic acid (n=24), linked, unsubstituted + 24 UDPglucose ⇌ 24 H+ + Stearoyllipoteichoic acid (n=24), linked, glucose substituted + 24 UDP in the cytosol. Stearoyl-lipoteichoic acsd synthesis n=24 linked glucose substituted, encoded by WWO_RS06640 or WWO_RS17820 or WWO_RS06645.
- 24 D-alanine + 24 ATP + Stearoyllipoteichoic acid (n=24), linked, unsubstituted → 24 AMP + 24 H2O + 24 Diphosphate + Stearoyllipoteichoic acid (n=24), linked, D-alanine substituted in the cytosol. Stearoyl-lipoteichoic acid synthesis n=24 unlinked D-alanine substituted, encoded by WWO_RS08240.
- Stearoyllipoteichoic acid (n=24), linked, unsubstituted + 24 UDP-N-acetyl-alpha-D-glucosamine(2-) ⇌ 24 H+ + Stearoyllipoteichoic acid (n=24), linked, N-acetyl-D-glucosamine + 24 UDP in the cytosol. stearoyl-lipoteichoic acid synthesis (n=24), linked, N-acetylglucosamine substituted (EC 2.7.8.-), encoded by WWO_RS07540.
- Glycerol 3-phosphate + Tetradecanoyl-CoA (n-C14:0CoA) ⇌ 1-tetradecanoyl-sn-glycerol 3-phosphate + CoA in the cytosol. Tetradecanoyl-CoA(myristoyl)-glycerol-3-phosphate O-acyltransferase, encoded by WWO_RS09690 and WWO_RS10315.
- 24 CDPglycerol + Diglucosyl-1,2 dianteisoheptadecanoylglycerol ⇌ Anteisoheptadecanoyllipoteichoic acid (n=24), linked, unsubstituted + 24 CMP + 24 H+ in the cytosol. anteisoheptadecanoyl-lipoteichoic acid synthesis (n=24), linked, unsubstituted (EC 2.7.8.12), no gene assigned.
- Anteisoheptadecanoyllipoteichoic acid (n=24), linked, unsubstituted + 24 UDPglucose ⇌ Anteisoheptadecanoyllipoteichoic acid (n=24), linked, glucose substituted + 24 H+ + 24 UDP in the cytosol. Anteisoheptadecanoyl-lipoteichoic acid synthesis n=24 linked glucose substituted, encoded by WWO_RS17820 or WWO_RS06640 or WWO_RS06645.
- Anteisoheptadecanoyllipoteichoic acid (n=24), linked, unsubstituted + 24 D-alanine + 24 ATP → Anteisoheptadecanoyllipoteichoic acid (n=24), linked, D-alanine substituted + 24 AMP + 24 H2O + 24 Diphosphate in the cytosol. Anteisoheptadecanoyl-lipoteichoic acid synthesis n=24 unlinked D-alanine substituted, encoded by WWO_RS08240.
- Anteisoheptadecanoyllipoteichoic acid (n=24), linked, unsubstituted + 24 UDP-N-acetyl-alpha-D-glucosamine(2-) ⇌ Anteisoheptadecanoyllipoteichoic acid (n=24), linked, N-acetyl-D-glucosamine + 24 H+ + 24 UDP in the cytosol. anteisoheptadecanoyl-lipoteichoic acid synthesis (n=24), linked, N-acetylglucosamine substituted (EC 2.7.8.-), encoded by WWO_RS07540.
- Myristoyllipoteichoic acid (n=24), linked, unsubstituted + 24 UDPglucose ⇌ 24 H+ + Myristoyllipoteichoic acid (n=24), linked, glucose substituted + 24 UDP in the cytosol. Myristoyl-lipoteichoic acid synthesis n=24 linked glucose substituted, encoded by WWO_RS06640 or WWO_RS17820 or WWO_RS06645.
- Palmitoyllipoteichoic acid (n=24), linked, unsubstituted + 24 UDPglucose ⇌ 24 H+ + Palmitoyllipoteichoic acid (n=24), linked, glucose substituted + 24 UDP in the cytosol. Palmitoyl-lipoteichoic acid synthesis n=24 linked glucose substituted, encoded by WWO_RS06640 or WWO_RS17820 or WWO_RS06645.
- Anteisopentadecanoyllipoteichoic acid (n=24), linked, unsubstituted + 24 UDPglucose ⇌ Anteisopentadecanoyllipoteichoic acid (n=24), linked, glucose substituted + 24 H+ + 24 UDP in the cytosol. Anteisopentadecanoyl-lipoteichoic acid synthesis n=24 linked glucose substituted, encoded by WWO_RS17820 or WWO_RS06640 or WWO_RS06645.
- Isotetradecanoyllipoteichoic acid (n=24), linked, unsubstituted + 24 UDPglucose ⇌ 24 H+ + Isotetradecanoyllipoteichoic acid (n=24), linked, glucose substituted + 24 UDP in the cytosol. Isotetradecanoyl-lipoteichoic acid synthesis n=24 linked glucose substituted, encoded by WWO_RS06645 or WWO_RS17820 or WWO_RS06640.
- Isopentadecanoyllipoteichoic acid (n=24), linked, unsubstituted + 24 UDPglucose ⇌ 24 H+ + Isopentadecanoyllipoteichoic acid (n=24), linked, glucose substituted + 24 UDP in the cytosol. Isopentadecanoyl-lipoteichoic acid synthesis n=24 linked glucose substituted, encoded by WWO_RS06645 or WWO_RS06640 or WWO_RS17820.
- Isohexadecanoyllipoteichoic acid (n=24), linked, unsubstituted + 24 UDPglucose ⇌ 24 H+ + Isohexadecanoyllipoteichoic acid (n=24), linked, glucose substituted + 24 UDP in the cytosol. Isohexadecanoyl-lipoteichoic acid synthesis n=24 linked glucose substituted, encoded by WWO_RS17820 or WWO_RS06640 or WWO_RS06645.
- 24 D-alanine + 24 ATP + Myristoyllipoteichoic acid (n=24), linked, unsubstituted → 24 AMP + 24 H2O + Myristoyllipoteichoic acid (n=24), linked, D-alanine substituted + 24 Diphosphate in the cytosol. Myristoyl-lipoteichoic acid synthesis n=24 unlinked D-alanine substituted, encoded by WWO_RS08240.
- 24 D-alanine + 24 ATP + Palmitoyllipoteichoic acid (n=24), linked, unsubstituted → 24 AMP + 24 H2O + Palmitoyllipoteichoic acid (n=24), linked, D-alanine substituted + 24 Diphosphate in the cytosol. Palmitoyl-lipoteichoic acid synthesis n=24 unlinked D-alanine substituted, encoded by WWO_RS08240.
- Anteisopentadecanoyllipoteichoic acid (n=24), linked, unsubstituted + 24 D-alanine + 24 ATP → Anteisopentadecanoyllipoteichoic acid (n=24), linked, D-alanine substituted + 24 AMP + 24 H2O + 24 Diphosphate in the cytosol. Anteisopentadecanoyl-lipoteichoic acid synthesis n=24 unlinked D-alanine substituted, encoded by WWO_RS08240.
- 24 D-alanine + 24 ATP + Isotetradecanoyllipoteichoic acid (n=24), linked, unsubstituted → 24 AMP + 24 H2O + Isotetradecanoyllipoteichoic acid (n=24), linked, D-alanine substituted + 24 Diphosphate in the cytosol. Isotetradecanoyl-lipoteichoic acid synthesis n=24 unlinked D-alanine substituted, encoded by WWO_RS08240.
- 24 D-alanine + 24 ATP + Isopentadecanoyllipoteichoic acid (n=24), linked, unsubstituted → 24 AMP + 24 H2O + Isopentadecanoyllipoteichoic acid (n=24), linked, D-alanine substituted + 24 Diphosphate in the cytosol. Isopentadecanoyl-lipoteichoic acid synthesis n=24 unlinked D-alanine substituted, encoded by WWO_RS08240.
- 24 D-alanine + 24 ATP + Isohexadecanoyllipoteichoic acid (n=24), linked, unsubstituted → 24 AMP + 24 H2O + Isohexadecanoyllipoteichoic acid (n=24), linked, D-alanine substituted + 24 Diphosphate in the cytosol. Isohexadecanoyl-lipoteichoic acid synthesis n=24 unlinked D-alanine substituted, encoded by WWO_RS08240.
- Myristoyllipoteichoic acid (n=24), linked, unsubstituted + 24 UDP-N-acetyl-alpha-D-glucosamine(2-) ⇌ 24 H+ + Myristoyllipoteichoic acid (n=24), linked, N-acetyl-D-glucosamine + 24 UDP in the cytosol. myristoyl-lipoteichoic acid synthesis (n=24), linked, N-acetylglucosamine substituted (EC 2.7.8.-), encoded by WWO_RS07540.
- Palmitoyllipoteichoic acid (n=24), linked, unsubstituted + 24 UDP-N-acetyl-alpha-D-glucosamine(2-) ⇌ 24 H+ + Palmitoyllipoteichoic acid (n=24), linked, N-acetyl-D-glucosamine + 24 UDP in the cytosol. palmitoyl-lipoteichoic acid synthesis (n=24), linked, N-acetylglucosamine substituted (EC 2.7.8.-), encoded by WWO_RS07540.
- Anteisopentadecanoyllipoteichoic acid (n=24), linked, unsubstituted + 24 UDP-N-acetyl-alpha-D-glucosamine(2-) ⇌ Anteisopentadecanoyllipoteichoic acid (n=24), linked, N-acetyl-D-glucosamine + 24 H+ + 24 UDP in the cytosol. anteisopentadecanoyl-lipoteichoic acid synthesis (n=24), linked, N-acetylglucosamine substituted (EC 2.7.8.-), encoded by WWO_RS07540.
- Isotetradecanoyllipoteichoic acid (n=24), linked, unsubstituted + 24 UDP-N-acetyl-alpha-D-glucosamine(2-) ⇌ 24 H+ + Isotetradecanoyllipoteichoic acid (n=24), linked, N-acetyl-D-glucosamine + 24 UDP in the cytosol. isotetradecanoyl-lipoteichoic acid synthesis (n=24), linked, N-acetylglucosamine substituted (EC 2.7.8.-), encoded by WWO_RS07540.
- Isopentadecanoyllipoteichoic acid (n=24), linked, unsubstituted + 24 UDP-N-acetyl-alpha-D-glucosamine(2-) ⇌ 24 H+ + Isopentadecanoyllipoteichoic acid (n=24), linked, N-acetyl-D-glucosamine + 24 UDP in the cytosol. isopentadecanoyl-lipoteichoic acid synthesis (n=24), linked, N-acetylglucosamine substituted (EC 2.7.8.-), encoded by WWO_RS07540.
- Isohexadecanoyllipoteichoic acid (n=24), linked, unsubstituted + 24 UDP-N-acetyl-alpha-D-glucosamine(2-) ⇌ 24 H+ + Isohexadecanoyllipoteichoic acid (n=24), linked, N-acetyl-D-glucosamine + 24 UDP in the cytosol. isohexadecanoyl-lipoteichoic acid synthesis (n=24), linked, N-acetylglucosamine substituted (EC 2.7.8.-), encoded by WWO_RS07540.
- H+ + NADPH + UDP-N-acetyl-3-O-(1-carboxyvinyl)-D-glucosamine → NADP+ + UDP-N-acetylmuramate in the cytosol. UDP-N-acetylenolpyruvoylglucosamine reductase (EC 1.1.1.158), encoded by WWO_RS07495.
- L-alanine + ATP + UDP-N-acetylmuramate → ADP + H+ + phosphate + UDP-N-acetylmuramoyl-L-alanine in the cytosol. UDP-N-acetylmuramoyl-L-alanine synthetase (EC 6.3.2.8), encoded by WWO_RS12190.
- ATP + D-Glutamate + UDP-N-acetylmuramoyl-L-alanine → ADP + H+ + phosphate + UDP-N-acetylmuramoyl-L-alanyl-D-glutamate in the cytosol. UDP-N-acetylmuramoyl-L-alanyl-D-glutamate synthetase (EC 6.3.2.9), encoded by WWO_RS09460.
- meso-2,6-Diaminoheptanedioate + ATP + UDP-N-acetylmuramoyl-L-alanyl-D-glutamate → ADP + H+ + phosphate + UDP-N-acetylmuramoyl-L-alanyl-D-gamma-glutamyl-meso-2,6-diaminopimelate in the cytosol. UDP-N-acetylmuramoyl-L-alanyl-D-glutamyl-meso-2,6-diaminopimelate synthetase (EC 6.3.2.13), no gene assigned.
- D-Alanyl-D-alanine + ATP + UDP-N-acetylmuramoyl-L-alanyl-D-gamma-glutamyl-meso-2,6-diaminopimelate → ADP + H+ + phosphate + UDP-N-acetylmuramoyl-L-alanyl-D-glutamyl-meso-2,6-diaminopimeloyl-D-alanyl-D-alanine in the cytosol. UDP-N-acetylmuramoyl-L-alanyl-D-glutamyl-meso-2,6-diaminopimeloyl-D-alanyl-D-alanine synthetase (EC 6.3.2.15), no gene assigned.
- Farnesyl diphosphate + 8 Isopentenyl diphosphate → 8 Diphosphate + Undecaprenyl diphosphate in the cytosol. Undecaprenyl diphosphate synthase (EC 2.5.1.31), encoded by WWO_RS09850.
- 2-Octaprenyl-6-methoxy-1,4-benzoquinone + S-Adenosyl-L-methionine → 2-Octaprenyl-3-methyl-6-methoxy-1,4-benzoquinone + S-Adenosyl-L-homocysteine + H+ in the cytosol. URFGTT (EC 2.1.1.-), encoded by 1169275.3.1337_13.peg or 1169275.3.211_13.peg.

Subsystem: Cell wall biosynthesis